Propanoate metabolism in Homo sapiens
Subsystem of S1SBMLmodel (Benjamin-Reyes-S/MitoCore-curation-workflow), a genome-scale metabolic model of Homo sapiens. It holds 5 reactions and 6 genes.

reaction | equation | compartment | EC | gene rule | PMID
ACCOALm ATP + Propanoate + CoA --> AMP + Diphosphate + Propanoyl-CoA | ATP + CoA + Propanoate -> AMP + Diphosphate + Propanoyl-CoA | mitochondrion | 6.2.1.1 | ACSS3 | -
PPCOACm ATP + Propanoyl-CoA + HCO3- --> ADP + Orthophosphate + (S)-Methylmalonyl-CoA | ATP + HCO3- + Propanoyl-CoA -> H + ADP + Orthophosphate + (S)-Methylmalonyl-CoA | mitochondrion | 6.4.1.3 | PCCA and PCCB | -
MMEm (R)-Methylmalonyl-CoA --> (S)-Methylmalonyl-CoA | (R)-Methylmalonyl-CoA <-> (S)-Methylmalonyl-CoA | mitochondrion | 5.1.99.1 | MCEE | -
MMSAD1m (S)-Methylmalonatesemialdehyde + CoA + NAD+ --> Propanoyl-CoA + CO2 + NADH + H+ | NAD + CoA + 2-Methyl-3-oxopropanoate -> NADH + CO2 + Propanoyl-CoA | mitochondrion | 1.2.1.27 | ALDH6A1 | -
MMMm (R)-Methylmalonyl-CoA --> Succinyl-CoA | (R)-Methylmalonyl-CoA <-> Succinyl-CoA | mitochondrion | 5.4.99.2 | MMUT | -

Genes: ACSS3, ALDH6A1, PCCA, PCCB, MCEE, MMUT